De Novo Triacylglycerol Biosynthesis TG(i-15:0/i-17:0/18:1(11Z)) (SMP0085636, PW086655)

Organism: Caenorhabditis elegans
Category: Metabolite Pathway / Metabolic

Summary
A triglyceride (TG, triacylglycerol, TAG, or triacylglyceride) is an ester derived from glycerol and three fatty acids. Triglycerides are the main constituents of body fat in humans and other animals, as well as vegetable fat (Wikipedia). De novo biosynthesis of triglycerides is also known as the phosphatidic acid pathway. All membrane-localized enzymes are coloured dark green in the image. First, dihydroxyacetone phosphate (or glycerone phosphate) from glycolysis is used by the cytoplasmic enzyme glycerol-3-phosphate dehydrogenase [NAD(+)] to synthesize sn-glycerol 3-phosphate. Second, the mitochondrial outer membrane enzyme glycerol-3-phosphate acyltransferase esterifies an acyl-group to the sn-1 position of sn-glycerol 3-phosphate to form 1-acyl-sn-glycerol 3-phosphate (lysophosphatidic acid or LPA). The next three steps are localized to the endoplasmic reticulum membrane. The enzyme 1-acyl-sn-glycerol-3-phosphate acyltransferase converts LPA into phosphatidic acid (1,2-diacyl-sn-glycerol 3-phosphate) by esterifying an acyl-group to the sn-2 position of the glycerol backbone. Next, phosphatidate phosphatase catalyzes the conversion of phosphatidic acid into diacylglycerol. Last, the enzyme diacylglycerol O-acyltransferase synthesizes triacylglycerol from diacylglycerol and a fatty acyl-CoA.

Steps
1. NADH + Dihydroxyacetone phosphate + Hydrogen Ion => NAD + Glycerol 3-phosphate; catalyst: Glycerol-3-phosphate dehydrogenase [NAD(+)], cytoplasmic (gpdh-2)
2. Isopentadecanoyl-CoA + Glycerol 3-phosphate => Coenzyme A + LPA(i-15:0/0:0); catalyst: Probable glycerol-3-phosphate acyltransferase, mitochondrial (acl-6)
3. Transport: LPA(i-15:0/0:0) [Mitochondrial Outer Membrane] => LPA(i-15:0/0:0) [Endoplasmic Reticulum Membrane]
4. LPA(i-15:0/0:0) + Isoheptadecanoyl-CoA => Coenzyme A + PA(i-15:0/i-17:0); catalyst: Putative 1-acyl-sn-glycerol-3-phosphate acyltransferase acl-1 (acl-1)
5. PA(i-15:0/i-17:0) + Water => Phosphate + DG(i-15:0/i-17:0/0:0); catalyst: LiPIN (Mammalian lipodystrophy associated) homolog (lpin-1)
6. DG(i-15:0/i-17:0/0:0) + cis-Vaccenoyl-CoA => Coenzyme A + TG(i-15:0/i-17:0/18:1(11Z)); catalyst: O-acyltransferase (mboa-2)

Linked pathways
Glycolysis via Dihydroxyacetone phosphate

Proteins
Probable glycerol-3-phosphate dehydrogenase 2 (gpdh-2, P34517); O-acyltransferase (mboa-2, Q9NCE1); LiPIN (Mammalian lipodystrophy associated) homolog (lpin-1, Q9XXT5); Putative 1-acyl-sn-glycerol-3-phosphate acyltransferase acl-1 (acl-1, Q93841); Probable glycerol-3-phosphate acyltransferase, mitochondrial (acl-6, Q22949)

Metabolites
Coenzyme A; DG(i-15:0/i-17:0/0:0); Dihydroxyacetone phosphate; Glycerol 3-phosphate; Hydrogen Ion; Isoheptadecanoyl-CoA; Isopentadecanoyl-CoA; LPA(i-15:0/0:0); NAD; NADH; PA(i-15:0/i-17:0); Phosphate; TG(i-15:0/i-17:0/18:1(11Z)); Water; cis-Vaccenoyl-CoA

References
PMID 8944226, PMID 28978773, PMID 26121959, PMID 7906398, PMID 9851916, PMID 11171173